Clostridium_sp_L2_50_kbase_refined (hzauzqy/Exogenous-Nutrients), a genome-scale metabolic model of an organism or community that the file does not name: subsystems with one or two reactions

Glutathione metabolism
1. Alanyl Aminopeptidase (Cys-Gly), EC 3.4.11.1, 3.4.11.2, 3.4.11.23
   L-cysteinylglycine + H2O -> L-cysteine + Glycine  (cytosol)
   Genes: Clostridium_sp._L2-50.fna_assembly.RAST.CDS.371 or Clostridium_sp._L2-50.fna_assembly.RAST.CDS.2124

Benzoate degradation
1. 4-carboxymuconolactone decarboxylase, EC 4.1.1.44
   2-Carboxy-2,5-dihydro-5-oxofuran-2-acetate + H+ -> 5-Oxo-4,5-dihydrofuran-2-acetate + CO2  (cytosol)
   Genes: Clostridium_sp._L2-50.fna_assembly.RAST.CDS.2270 or Clostridium_sp._L2-50.fna_assembly.RAST.CDS.2269 or Clostridium_sp._L2-50.fna_assembly.RAST.CDS.2271 or Clostridium_sp._L2-50.fna_assembly.RAST.CDS.2272

Nucleotide sugar metabolism
1. Glucose-1-Phosphate Thymidylyltransferase, EC 2.7.7.24
   dTTP + D-Glucose 1-phosphate + H+ -> dTDP-glucose(2-) + Diphosphate  (cytosol)
   Genes: Clostridium_sp._L2-50.fna_assembly.RAST.CDS.1367
2. DTDPglucose 4, 6-Dehydratase, EC 4.2.1.46
   dTDP-glucose(2-) -> dTDP-4-dehydro-6-deoxy-alpha-D-glucose(2-) + H2O  (cytosol)
   Genes: Clostridium_sp._L2-50.fna_assembly.RAST.CDS.1368 or Clostridium_sp._L2-50.fna_assembly.RAST.CDS.795 or Clostridium_sp._L2-50.fna_assembly.RAST.CDS.515

Lipopolysaccharide biosynthesis
1. Glucosyltransferase IV, reversible
   phosphate + Sucrose <-> D-Fructose + D-Glucose 1-phosphate  (cytosol)
   Genes: Clostridium_sp._L2-50.fna_assembly.RAST.CDS.2145
2. sedoheptulose 7-phosphate isomerase (reversible)
   Sedoheptulose 7-phosphate <-> D-Glycero-D-manno-heptose 7-phosphate  (cytosol)
   Genes: Clostridium_sp._L2-50.fna_assembly.RAST.CDS.1479

Tetrahydrobiopterin metabolism
1. GTP Cyclohydrolase I, EC 3.5.4.16
   GTP + H2O -> 7,8-dihydroneopterin 3-triphosphate(4-) + Formate + H+  (cytosol)
   Genes: Clostridium_sp._L2-50.fna_assembly.RAST.CDS.1455

Nitrogen metabolism
1. NADH:hydroxylamine oxidoreductase
   H2O + NAD+ + Ammonium <-> 2 H+ + Hydroxylamine + NADH  (cytosol)
   Genes: Clostridium_sp._L2-50.fna_assembly.RAST.CDS.2142

Biosynthesis of siderophore group nonribosomal peptides
1. isochorismatase, EC 3.3.2.1
   H2O + Isochorismate -> 2,3-Dihydro-2,3-dihydroxybenzoate + Pyruvate  (cytosol)
   Genes: Clostridium_sp._L2-50.fna_assembly.RAST.CDS.236

Histone phosphorylation
1. Protein-N(pai)-phosphohistidine:sugar N(pai)-phosphotransferase
   H+ + Protein N-pros-phosphohistidine + L-Sorbose <-> Protein histidine + L-Sorbose 1-phosphate  (cytosol)
   Genes: Clostridium_sp._L2-50.fna_assembly.RAST.CDS.1689
2. Protein-N(pai)-phosphohistidine:sugar N(pai)-phosphotransferase
   galactitol + Protein N-pros-phosphohistidine -> Galactitol 1-phosphate + Protein histidine  (cytosol)
   Genes: Clostridium_sp._L2-50.fna_assembly.RAST.CDS.29 or Clostridium_sp._L2-50.fna_assembly.RAST.CDS.29 or Clostridium_sp._L2-50.fna_assembly.RAST.CDS.29

Oxidative phosphorylation
1. Inorganic Diphosphatase, EC 3.6.1.1
   H2O + Diphosphate -> H+ + 2 phosphate  (cytosol)
   Genes: Clostridium_sp._L2-50.fna_assembly.RAST.CDS.1778

Others
1. NADPH protein-disulfide oxidoreductase
   NADP+ + Protein dithiol <-> H+ + NADPH + Protein disulfide  (cytosol)
   Genes: Clostridium_sp._L2-50.fna_assembly.RAST.CDS.219

ROS detoxification
1. hydrogen peroxide reductase (thioredoxin), EC 1.11.1.15, 1.11.1.16
   Hydrogen peroxide + Reduced thioredoxin -> 2 H2O + Oxidized thioredoxin  (cytosol)
   Genes: Clostridium_sp._L2-50.fna_assembly.RAST.CDS.686

Sulfur metabolism
1. Thioredoxin reductase (EC 1.8.1.9)
   H+ + NADPH + Oxidized thioredoxin <-> NADP+ + Reduced thioredoxin  (cytosol)

Pentose and glucuronate interconversions
1. UDPglucoseNAD+ oxidoreductase
   H2O + 2 NAD+ + UDPglucose <-> 3 H+ + 2 NADH + UDP-D-glucuronate  (cytosol)
   Genes: Clostridium_sp._L2-50.fna_assembly.RAST.CDS.1542

CoA catabolism
1. ATP:Pantothenate 4-Phosphotransferase, EC 2.7.1.33
   N-[(R)-pantothenoyl]-L-cysteinate + ATP <-> N-((R)-4-Phosphopantothenoyl)-L-cysteine + ADP + H+  (cytosol)
   Genes: Clostridium_sp._L2-50.fna_assembly.RAST.CDS.1448

G
1. bio1
   0.0071953 10-Formyltetrahydrofolate + 0.0071953 2-Demethylmenaquinone 8 + 0.0071953 5-Methyltetrahydrofolate + 0.0071953 acyl carrier protein + 0.0030956 Peptidoglycan polymer (n subunits) + 0.0071953 Adenosylcobalamin + 0.26756 L-alanine + 0.0071953 S-Adenosyl-L-methionine + 0.1934 L-arginine + 0.14833 L-asparagine + 0.14833 L-aspartate + 41.2914 ATP + 0.0071953 Biotin + 0.0071953 calcium(2+) + 0.0071953 Chloride + 0.025117 cardiolipin (tetraoctadecanoyl, n-C18:0) + 0.0071953 CoA + 0.0071953 Co2+ + 0.026124 CTP + 0.0071953 Cu2+ + 0.056954 L-cysteine + 0.015749 dATP + 0.011127 dCTP + 0.011127 dGTP + DNA replication + 0.015749 dTTP + 0.0071953 FAD + 0.0071953 Fe2+ + 0.0071953 Fe3+ + 0.0071953 FMN + 0.261 L-glutamine + 0.261 L-glutamate + 0.40933 Glycine + 0.0030956 glycerol teichoic acid (n=45), linked, unsubstituted + 0.0030956 glycerol teichoic acid (n=45), linked, D-ala substituted + 0.0030956 glycerol teichoic acid (n=45), linked, glucose substituted + 0.0071953 Reduced glutathione + 0.042403 GTP + 41.257 H+ + 0.081948 L-histidine + 0.27043 L-isoleucine + 0.0071953 potassium + 0.34746 L-leucine + 0.3237 L-lysine + 0.1135 L-methionine + 0.0071953 magnesium + 0.0071953 Mn2+ + 0.0071953 Menaquinone 8 + 0.0071953 NAD+ + 0.0071953 NADP+ + 0.025117 phosphatidylethanolamine (dioctadecanoyl, n-C18:0) + 0.025117 Phosphatidylglycerol (dioctadecanoyl, n-C18:0) + 0.17619 L-phenylalanine + 0.0071953 Protoheme + 0.16103 L-proline + Protein biosynthesis + 0.0071953 Putrescine + 0.0071953 Pyridoxal 5-phosphate + 0.0071953 Ubiquinone-8 + 0.0071953 Riboflavin + RNA transcription + 0.21675 L-serine + 0.0071953 Siroheme + 0.0071953 sulfate + 0.0071953 Spermidine + 0.0030956 Stearoyllipoteichoic acid (n=24), linked, unsubstituted + 0.0030956 Stearoyllipoteichoic acid (n=24), linked, N-acetyl-D-glucosamine + 0.0030956 Stearoyllipoteichoic acid (n=24), linked, D-alanine substituted + 0.0030956 Stearoyllipoteichoic acid (n=24), linked, glucose substituted + 0.0030956 minor teichoic acid (acetylgalactosamine glucose phosphate, n=30) + 0.0071953 5,6,7,8-Tetrahydrofolate + 0.0071953 Thiamine diphosphate + 0.18684 L-threonine + 0.054496 L-tryptophan + 0.11104 L-tyrosine + 0.0071953 UDP-N-acetyl-alpha-D-glucosamine(2-) + 0.0030956 Undecaprenyl diphosphate + 0.001806 UDP-D-glucuronate + 0.028225 UTP + 0.30772 L-valine + 0.0071953 Zinc -> 0.012382 Peptidoglycan polymer (n-1 subunits) + 41.257 ADP + 0.0071953 apoprotein + Produced biomass + 0.0071953 Cobinamide + 0.0071953 5,6-Dimethylbenzimidazole + 45.354 H2O + 41.2498 phosphate + 0.1849 Diphosphate  (cytosol)